MEint2297 (joshamilton/Hamilton_acI_2017): Pantothenate and CoA biosynthesis
Organism: an organism or community that the file does not name
10 reactions and 8 genes.
The model file names no subsystems; reactions are grouped by the subsystem or pathway that their identifiers have in BiGG, VMH, KEGG or MetaCyc, so a group may be only a fragment of its pathway.

reaction | equation | compartment | EC | gene rule | PMID
rxn12510_c: ATP:pantothenate 4'-phosphotransferase | PAN <=> 4-phosphopantothenate | cytosol | 2.7.1.33 | MEint2297_CDS_1765 or MEint2297_CDS_2580 | -
rxn09177_c: phosphopantothenate-cysteine ligase | L-Cysteine + 4-phosphopantothenate => (R)-4'-Phosphopantothenoyl-L-cysteine | cytosol | 6.3.2.5 | MEint2297_CDS_1382 | -
rxn02341_c: N-[(R)-4'-Phosphopantothenoyl]-L-cysteine carboxy-lyase | (R)-4'-Phosphopantothenoyl-L-cysteine => Phosphopantetheine | cytosol | 4.1.1.36 | MEint2297_CDS_1382 and MEint2297_CDS_1382 | -
rxn02175_c: ATP:pantetheine-4'-phosphate adenylyltransferase | ATP + Phosphopantetheine <=> Dephospho-CoA | cytosol | 2.7.7.3 | MEint2297_CDS_1597 | -
rxn12512_c: 4 Phosphopantothenate L cysteine ligase | L-Cysteine + 4-phosphopantothenate => (R)-4'-Phosphopantothenoyl-L-cysteine | cytosol | 6.3.2.5, 6.3.2.51 | MEint2297_CDS_1382 | -
rxn06023_c: CoA:apo-[acyl-carrier-protein] pantetheinephosphotransferase | apo-ACP <=> Adenosine 3-5-bisphosphate + ACP | cytosol | 2.7.8.-, 2.7.8.7 | MEint2297_CDS_2173 | -
rxn02186_c: 2,3-Dihydroxy-3-methylbutanoate:NADP+ oxidoreductase (isomerizing) | ALCTT <=> 2,3-Dihydroxy-isovalerate | cytosol | 1.1.1.86 | MEint2297_CDS_1538 | -
rxn00898_c: 2,3-Dihydroxy-3-methylbutanoate hydro-lyase | 2,3-Dihydroxy-isovalerate => 3-Methyl-2-oxobutanoate | cytosol | 4.2.1.9 | MEint2297_CDS_1541 | -
rxn00912_c: 5,10-Methylenetetrahydrofolate:3-methyl-2-oxobutanoate | 3-Methyl-2-oxobutanoate <=> 2-Dehydropantoate | cytosol | 2.1.2.11 | MEint2297_CDS_2480 | -
rxn01790_c: Pantoate NADP 2 oxidoreductase | Pantoate <=> 2-Dehydropantoate | cytosol | 1.1.1.169 | MEint2297_CDS_1538 | -

Genes: MEint2297_CDS_1382, MEint2297_CDS_1541, MEint2297_CDS_1765, MEint2297_CDS_2580, MEint2297_CDS_2173, MEint2297_CDS_1538, MEint2297_CDS_2480, MEint2297_CDS_1597